Cardiolipin Biosynthesis CL(i-12:0/i-16:0/a-15:0/i-16:0)[rac] (PW602171)

Organism: Bos taurus
Category: Metabolic
Propagated by homology from PW458503

Description:
Cardiolipin (CL) is an important component of the inner mitochondrial membrane where it constitutes about 20% of the total lipid composition. It is essential for the optimal function of numerous enzymes that are involved in mitochondrial energy metabolism (Wikipedia). Cardiolipin biosynthesis occurs mainly in the mitochondria, but there also exists an alternative synthesis route for CDP-diacylglycerol that takes place in the endoplasmic reticulum. This second route may supplement this pathway. All membrane-localized enzymes are coloured dark green in the image. First, dihydroxyacetone phosphate (or glycerone phosphate) from glycolysis is used by the cytosolic enzyme glycerol-3-phosphate dehydrogenase [NAD(+)] to synthesize sn-glycerol 3-phosphate. Second, the mitochondrial outer membrane enzyme glycerol-3-phosphate acyltransferase esterifies an acyl-group to the sn-1 position of sn-glycerol 3-phosphate to form 1-acyl-sn-glycerol 3-phosphate (lysophosphatidic acid or LPA). Third, the enzyme 1-acyl-sn-glycerol-3-phosphate acyltransferase converts LPA into phosphatidic acid (PA or 1,2-diacyl-sn-glycerol 3-phosphate) by esterifying an acyl-group to the sn-2 position of the glycerol backbone. PA is then transferred to the inner mitochondrial membrane to continue cardiolipin synthesis. Fourth, magnesium-dependent phosphatidate cytidylyltransferase catalyzes the conversion of PA into CDP-diacylglycerol. Fifth, CDP-diacylglycerol--glycerol-3-phosphate 3-phosphatidyltransferase synthesizes phosphatidylglycerophosphate (PGP). Sixth, phosphatidylglycerophosphatase and protein-tyrosine phosphatase dephosphorylates PGP to form phosphatidylglycerol (PG). Last, cardiolipin synthase catalyzes the synthesis of cardiolipin by transferring a phosphatidyl group from a second CDP-diacylglycerol to PG. It requires a divalent metal cation cofactor.

Reactions among these elements:
1. Dihydroxyacetone phosphate + NADH => Glycerol 3-phosphate + NAD; catalyst: Glycerol-3-phosphate dehydrogenase [NAD(+)], cytoplasmic (GPD1)
2. Isododecanoyl-CoA + Glycerol 3-phosphate => Coenzyme A + LysoPA(i-12:0/0:0); catalyst: Glycerol-3-phosphate acyltransferase
3. LysoPA(i-12:0/0:0) + Isohexadecanoyl-CoA => PA(i-12:0/i-16:0) + Coenzyme A; catalyst: 1-Acyl-sn-glycerol-3-phosphate acyltransferase epsilon
4. Cytidine triphosphate + PA(i-12:0/i-16:0) => Pyrophosphate + CDP-DG(i-12:0/i-16:0); catalyst: Phosphatidate cytidylyltransferase 2
5. CDP-DG(i-12:0/i-16:0) + Glycerol 3-phosphate => PGP(i-12:0/i-16:0) + Cytidine monophosphate; catalyst: CDP-diacylglycerol--glycerol-3-phosphate 3-phosphatidyltransferase, mitochondrial

Proteins:
Glycerol-3-phosphate dehydrogenase [NAD(+)], cytoplasmic (GPD1, Q5EA88); Glycerol-3-phosphate dehydrogenase [NAD(+)], cytoplasmic (GPD1, Q2HJE6); Phosphatidate cytidylyltransferase 2 (CDS2, A0JNC1); CDP-diacylglycerol--glycerol-3-phosphate 3-phosphatidyltransferase, mitochondrial (PGS1, Q2KJ28); Glycerol-3-phosphate acyltransferase; 1-Acyl-sn-glycerol-3-phosphate acyltransferase epsilon; Phosphatidylglycerophosphatase and protein-tyrosine phosphatase 1; Cardiolipin synthase

Genes in the diagram:
GPAM, AGPAT4, PTPMT1, CRLS1

Metabolites:
CDP-DG(a-15:0/i-16:0); CDP-DG(i-12:0/i-16:0); Coenzyme A; Cytidine monophosphate; Cytidine triphosphate; Dihydroxyacetone phosphate; Glycerol 3-phosphate; Hydrogen Ion; Isododecanoyl-CoA; Isohexadecanoyl-CoA; LysoPA(i-12:0/0:0); NAD; NADH; PA(i-12:0/i-16:0); PG(16:0/16:0); PGP(i-12:0/i-16:0); Phosphate; Pyrophosphate; Water